sulfolactate degradation III in an organism or community that the file does not name
Subsystem of GCA_010669225.1 (dienerlab/2026_strain_course), a genome-scale metabolic model of an organism or community that the file does not name. It holds 7 reactions and 2 genes.

reaction | equation | compartment | EC | gene rule | PMID
rxn00260_c0: L-Aspartate:2-oxoglutarate aminotransferase | 2-Oxoglutarate + L-Aspartate <=> Oxaloacetate + L-Glutamate | cytosol | 2.6.1.1, 2.6.1.57, 2.6.1.27 | CP048627_1_153 or CP048627_1_1871 | -
rxn00493_c0: L-Phenylalanine:2-oxoglutarate aminotransferase | 2-Oxoglutarate + L-Phenylalanine <=> L-Glutamate + Phenylpyruvate | cytosol | 2.6.1.1, 2.6.1.57, 2.6.1.27 | CP048627_1_153 or CP048627_1_1871 | -
rxn00527_c0: L-Tyrosine:2-oxoglutarate aminotransferase | 2-Oxoglutarate + L-Tyrosine <=> L-Glutamate + p-hydroxyphenylpyruvate | cytosol | 2.6.1.1, 2.6.1.57, 2.6.1.27 | CP048627_1_153 or CP048627_1_1871 | -
rxn00647_c0: L-Cysteine:2-oxoglutarate aminotransferase | 2-Oxoglutarate + L-Cysteine <=> L-Glutamate + Mercaptopyruvate | cytosol | 2.6.1.1, 2.6.1.57, 2.6.1.27 | CP048627_1_153 or CP048627_1_1871 | -
rxn01757_c0: L-Cysteate:2-oxoglutarate aminotransferase | 2-Oxoglutarate + L-Cysteate <=> L-Glutamate + 3-Sulfopyruvate | cytosol | 2.6.1.1, 2.6.1.57, 2.6.1.27 | CP048627_1_153 or CP048627_1_1871 | -
rxn01906_c0: 3-Sulfino-L-alanine:2-oxoglutarate aminotransferase | 2-Oxoglutarate + 3-Sulfinoalanine <=> L-Glutamate + 3-Sulfinopyruvate | cytosol | 2.6.1.1, 2.6.1.57, 2.6.1.27 | CP048627_1_153 or CP048627_1_1871 | -
rxn15507_c0: L-erythro-4-Hydroxyglutamate:2-oxoglutarate aminotransferase | 2-Oxoglutarate + (2S,4R)-2-amino-4-hydroxypentanedioate <=> L-Glutamate + (2R)-2-hydroxy-4-oxopentanedioate | cytosol | 2.6.1.1, 2.6.1.57, 2.6.1.27 | CP048627_1_153 or CP048627_1_1871 | -

Genes: CP048627_1_153, CP048627_1_1871